Hyaluronan metabolism in Streptococcus pneumoniae GA44288
Subsystem of AGORA2 Streptococcus pneumoniae GA44288, a genome-scale metabolic model of Streptococcus pneumoniae GA44288, version 2.01. It holds 3 reactions.

1. beta-glucuronidase, hyaluronan degradation, EC 3.2.1.31
   H2O + hyaluronan -> D-glucuronate + hyaluronan degradation product 1  (extracellular space)

2. beta-N-acetylhexosaminidase, hyaluronan degradation, EC 3.2.1.52
   H2O + hyaluronan degradation product 1 -> N-acetyl-D-glucosamine + hyaluronan biosynthesis, precursor 1  (extracellular space)

3. beta-glucuronidase, hyaluronan degradation, EC 3.2.1.31
   2 H2O + hyaluronan biosynthesis, precursor 1 -> N-acetyl-D-glucosamine + D-glucuronate  (extracellular space)